148942.549 (emmamglass/PATHGENN): Fructose and mannose metabolism
Organism: Streptococcus equi subsp. equi
11 reactions and 25 genes.
The model file names no subsystems; reactions are grouped by the subsystem or pathway that their identifiers have in BiGG, VMH, KEGG or MetaCyc, so a group may be only a fragment of its pathway.
Identifiers like sezo:SeseC_01545 are KEGG genes, often of other species, which seem to stand in for this genome's matching genes.

- beta-D-Mannose + Protein N-pros-phosphohistidine <=> D-mannose-6-phosphate + Protein histidine in the cytosol. Protein-N(pai)-phosphohistidine:sugar N(pai)-phosphotransferase (EC 2.7.1.69), encoded by sezo:SeseC_01545 or sez:Sez_1185 or lalw:BTM29_03550 or cpas:Clopa_3924 or ssb:SSUBM407_0391 or lzh:D1B17_12095 or sez:Sez_0745 or sezo:SeseC_01009 or sequ:Q426_07190 or sezo:SeseC_00495 or sequ:Q426_03130 or seu:SEQ_0494 or sezo:SeseC_01008.
- D-mannose-6-phosphate <=> 6-O-phosphonato-beta-D-fructofuranose in the cytosol. D-mannose-6-phosphate aldose-ketose-isomerase (EC 5.3.1.8), encoded by sequ:Q426_07460.
- ATP + D-Fructose <=> ADP + H+ + 6-O-phosphonato-beta-D-fructofuranose in the cytosol. ATP:D-fructose 6-phosphotransferase (EC 2.7.1.1, 2.7.1.4), encoded by sez:Sez_0365.
- Sorbitol + Protein N-pros-phosphohistidine <=> D-mannitol-1-phosphate + Protein histidine in the cytosol. Protein-N(pai)-phosphohistidine:sugar N(pai)-phosphotransferase (EC 2.7.1.69), encoded by seu:SEQ_0283 or sezo:SeseC_00243 or seq:SZO_01780.
- NAD + D-mannitol-1-phosphate <=> NADH + H+ + D-fructose-6-phosphate in the cytosol. D-sorbitol-6-phosphate:NAD 2-oxidoreductase (EC 1.1.1.140), encoded by seq:SZO_01750.
- D-Mannitol + Protein N-pros-phosphohistidine <=> 1-O-phosphonato-D-mannitol + Protein histidine in the cytosol. Protein-N(pai)-phosphohistidine:sugar N(pai)-phosphotransferase (EC 2.7.1.69), encoded by dat:HRM2_08670.
- D-Fructose + Protein N-pros-phosphohistidine <=> D-fructose-1-phosphate + Protein histidine in the cytosol. Protein-N(pai)-phosphohistidine:sugar N(pai)-phosphotransferase (EC 2.7.1.69), encoded by sezo:SeseC_01452.
- D-fructose-1-phosphate <=> D-Glyceraldehyde + Glycerone-phosphate in the cytosol. D-Fructose 1-phosphate D-glyceraldehyde-3-phosphate-lyase (EC 4.1.2.13), encoded by sezo:SeseC_02318.
- ATP + D-fructose-1-phosphate <=> ADP + H+ + D-fructose-1,6-bisphosphate in the cytosol. Fructose-1-Phosphate Kinase (EC 2.7.1.56), encoded by seq:SZO_08650.
- D-Allose 6-phosphate <=> Allulose 6-phosphate in the cytosol. D-Allose-6-Phosphate Aldose-Ketose-Isomerase (EC 5.3.1.-), encoded by sde:Sde_0612.
- Levan + H2O <=> D-Fructose in the cytosol. beta-D-Fructan fructohydrolase (EC 3.2.1.80), encoded by cpat:CLPA_c07400.